Pathway: Fatty acid metabolism - Gordonia polyisoprenivorans
KEGG pathway gpo01212
Organism: Gordonia polyisoprenivorans (Prokaryotes > Bacteria > Actinomycetota > Gordonia)
Derived from the reference map by orthology, which does not show that the pathway is active here.
Class: Pathway map

[Fatty acid biosynthesis, elongation (module M00083, complete in this genome)]
1) Acetyl-[acyl-carrier protein] + Malonyl-[acyl-carrier protein] => Acetoacetyl-[acp]. Acetyl-[acyl-carrier protein] + Malonyl-[acyl-carrier protein] <=> Acetoacetyl-[acp] + CO2 + Acyl-carrier protein (R04355, EC 2.3.1.-). Catalysed by fatty acid synthase, bacteria type: GPOL_c18930.
2) Acetoacetyl-[acp] => (3R)-3-Hydroxybutanoyl-[acyl-carrier protein]. (3R)-3-Hydroxybutanoyl-[acyl-carrier protein] + NADP+ <=> Acetoacetyl-[acp] + NADPH + H+ (R04533, EC 1.1.1.100, 2.3.1.-). Catalysed by 3-oxoacyl-[acyl-carrier protein] reductase: GPOL_c02090, GPOL_c02100, GPOL_c05980, GPOL_c13750, GPOL_c21720, fabG2 (GPOL_c25400), fabG3 (GPOL_c25490), GPOL_c37020, GPOL_c43190, GPOL_c45160; fatty acid synthase, bacteria type: GPOL_c18930.
3) (3R)-3-Hydroxybutanoyl-[acyl-carrier protein] => But-2-enoyl-[acyl-carrier protein]. (3R)-3-Hydroxybutanoyl-[acyl-carrier protein] <=> But-2-enoyl-[acyl-carrier protein] + H2O (R04428, EC 2.3.1.-). Catalysed by fatty acid synthase, bacteria type: GPOL_c18930.
4) But-2-enoyl-[acyl-carrier protein] => Butyryl-[acp]. Butyryl-[acp] + NAD+ <=> But-2-enoyl-[acyl-carrier protein] + NADH + H+ (R04429, EC 2.3.1.-). Catalysed by fatty acid synthase, bacteria type: GPOL_c18930.
5) Butyryl-[acp] + Malonyl-[acyl-carrier protein] => 3-Oxohexanoyl-[acp]. Butyryl-[acp] + Malonyl-[acyl-carrier protein] <=> 3-Oxohexanoyl-[acp] + CO2 + Acyl-carrier protein (R04952, EC 2.3.1.-). Catalysed by fatty acid synthase, bacteria type: GPOL_c18930.
6) 3-Oxohexanoyl-[acp] => (3R)-3-Hydroxyhexanoyl-[acyl-carrier protein]. (3R)-3-Hydroxyhexanoyl-[acyl-carrier protein] + NADP+ <=> 3-Oxohexanoyl-[acp] + NADPH + H+ (R04953, EC 1.1.1.100, 2.3.1.-). Catalysed by 3-oxoacyl-[acyl-carrier protein] reductase: GPOL_c02090, GPOL_c02100, GPOL_c05980, GPOL_c13750, GPOL_c21720, fabG2, fabG3, GPOL_c37020, GPOL_c43190, GPOL_c45160; fatty acid synthase, bacteria type: GPOL_c18930.
7) (3R)-3-Hydroxyhexanoyl-[acyl-carrier protein] => trans-Hex-2-enoyl-[acp]. (3R)-3-Hydroxyhexanoyl-[acyl-carrier protein] <=> trans-Hex-2-enoyl-[acp] + H2O (R04954, EC 2.3.1.-). Catalysed by fatty acid synthase, bacteria type: GPOL_c18930.
8) trans-Hex-2-enoyl-[acp] => Hexanoyl-[acp]. Hexanoyl-[acp] + NAD+ <=> trans-Hex-2-enoyl-[acp] + NADH + H+ (R04955, EC 2.3.1.-). Catalysed by fatty acid synthase, bacteria type: GPOL_c18930.
9) Hexanoyl-[acp] + Malonyl-[acyl-carrier protein] => 3-Oxooctanoyl-[acp]. Hexanoyl-[acp] + Malonyl-[acyl-carrier protein] <=> 3-Oxooctanoyl-[acp] + CO2 + Acyl-carrier protein (R04957, EC 2.3.1.-). Catalysed by fatty acid synthase, bacteria type: GPOL_c18930.
10) 3-Oxooctanoyl-[acp] => (3R)-3-Hydroxyoctanoyl-[acyl-carrier protein]. (3R)-3-Hydroxyoctanoyl-[acyl-carrier protein] + NADP+ <=> 3-Oxooctanoyl-[acp] + NADPH + H+ (R04536, EC 1.1.1.100, 2.3.1.-). Catalysed by 3-oxoacyl-[acyl-carrier protein] reductase: GPOL_c02090, GPOL_c02100, GPOL_c05980, GPOL_c13750, GPOL_c21720, fabG2, fabG3, GPOL_c37020, GPOL_c43190, GPOL_c45160; fatty acid synthase, bacteria type: GPOL_c18930.
11) (3R)-3-Hydroxyoctanoyl-[acyl-carrier protein] => trans-Oct-2-enoyl-[acp]. (3R)-3-Hydroxyoctanoyl-[acyl-carrier protein] <=> trans-Oct-2-enoyl-[acp] + H2O (R04537, EC 2.3.1.-). Catalysed by fatty acid synthase, bacteria type: GPOL_c18930.
12) trans-Oct-2-enoyl-[acp] => Octanoyl-[acp]. Octanoyl-[acp] + NAD+ <=> trans-Oct-2-enoyl-[acp] + NADH + H+ (R04958, EC 2.3.1.-). Catalysed by fatty acid synthase, bacteria type: GPOL_c18930.
13) Octanoyl-[acp] + Malonyl-[acyl-carrier protein] => 3-Oxodecanoyl-[acp]. Octanoyl-[acp] + Malonyl-[acyl-carrier protein] <=> 3-Oxodecanoyl-[acp] + CO2 + Acyl-carrier protein (R04960, EC 2.3.1.-). Catalysed by fatty acid synthase, bacteria type: GPOL_c18930.
14) 3-Oxodecanoyl-[acp] => (3R)-3-Hydroxydecanoyl-[acyl-carrier protein]. (3R)-3-Hydroxydecanoyl-[acyl-carrier protein] + NADP+ <=> 3-Oxodecanoyl-[acp] + NADPH (R04534, EC 1.1.1.100, 2.3.1.-). Catalysed by 3-oxoacyl-[acyl-carrier protein] reductase: GPOL_c02090, GPOL_c02100, GPOL_c05980, GPOL_c13750, GPOL_c21720, fabG2, fabG3, GPOL_c37020, GPOL_c43190, GPOL_c45160; fatty acid synthase, bacteria type: GPOL_c18930.
15) (3R)-3-Hydroxydecanoyl-[acyl-carrier protein] => trans-Dec-2-enoyl-[acp]. (3R)-3-Hydroxydecanoyl-[acyl-carrier protein] <=> trans-Dec-2-enoyl-[acp] + H2O (R04535, EC 2.3.1.-). Catalysed by fatty acid synthase, bacteria type: GPOL_c18930.
16) trans-Dec-2-enoyl-[acp] => Decanoyl-[acp]. Decanoyl-[acp] + NAD+ <=> trans-Dec-2-enoyl-[acp] + NADH + H+ (R04961, EC 2.3.1.-). Catalysed by fatty acid synthase, bacteria type: GPOL_c18930.
17) Decanoyl-[acp] + Malonyl-[acyl-carrier protein] => 3-Oxododecanoyl-[acp]. Decanoyl-[acp] + Malonyl-[acyl-carrier protein] <=> 3-Oxododecanoyl-[acp] + CO2 + Acyl-carrier protein (R04963, EC 2.3.1.-). Catalysed by fatty acid synthase, bacteria type: GPOL_c18930.
18) 3-Oxododecanoyl-[acp] => (3R)-3-Hydroxydodecanoyl-[acyl-carrier protein]. (3R)-3-Hydroxydodecanoyl-[acyl-carrier protein] + NADP+ <=> 3-Oxododecanoyl-[acp] + NADPH + H+ (R04964, EC 1.1.1.100, 2.3.1.-). Catalysed by 3-oxoacyl-[acyl-carrier protein] reductase: GPOL_c02090, GPOL_c02100, GPOL_c05980, GPOL_c13750, GPOL_c21720, fabG2, fabG3, GPOL_c37020, GPOL_c43190, GPOL_c45160; fatty acid synthase, bacteria type: GPOL_c18930.
19) (3R)-3-Hydroxydodecanoyl-[acyl-carrier protein] => trans-Dodec-2-enoyl-[acp]. (3R)-3-Hydroxydodecanoyl-[acyl-carrier protein] <=> trans-Dodec-2-enoyl-[acp] + H2O (R04965, EC 2.3.1.-). Catalysed by fatty acid synthase, bacteria type: GPOL_c18930.
20) trans-Dodec-2-enoyl-[acp] => Dodecanoyl-[acyl-carrier protein]. Dodecanoyl-[acyl-carrier protein] + NAD+ <=> trans-Dodec-2-enoyl-[acp] + NADH + H+ (R04724, EC 2.3.1.-). Catalysed by fatty acid synthase, bacteria type: GPOL_c18930.
21) Dodecanoyl-[acyl-carrier protein] + Malonyl-[acyl-carrier protein] => 3-Oxotetradecanoyl-[acp]. Dodecanoyl-[acyl-carrier protein] + Malonyl-[acyl-carrier protein] <=> 3-Oxotetradecanoyl-[acp] + CO2 + Acyl-carrier protein (R04726, EC 2.3.1.-). Catalysed by fatty acid synthase, bacteria type: GPOL_c18930.
22) 3-Oxotetradecanoyl-[acp] => (3R)-3-Hydroxytetradecanoyl-[acyl-carrier protein]. (3R)-3-Hydroxytetradecanoyl-[acyl-carrier protein] + NADP+ <=> 3-Oxotetradecanoyl-[acp] + NADPH + H+ (R04566, EC 1.1.1.100, 2.3.1.-). Catalysed by 3-oxoacyl-[acyl-carrier protein] reductase: GPOL_c02090, GPOL_c02100, GPOL_c05980, GPOL_c13750, GPOL_c21720, fabG2, fabG3, GPOL_c37020, GPOL_c43190, GPOL_c45160; fatty acid synthase, bacteria type: GPOL_c18930.
23) (3R)-3-Hydroxytetradecanoyl-[acyl-carrier protein] => trans-Tetradec-2-enoyl-[acp]. (3R)-3-Hydroxytetradecanoyl-[acyl-carrier protein] <=> trans-Tetradec-2-enoyl-[acp] + H2O (R04568, EC 2.3.1.-). Catalysed by fatty acid synthase, bacteria type: GPOL_c18930.
24) trans-Tetradec-2-enoyl-[acp] => Tetradecanoyl-[acp]. Tetradecanoyl-[acp] + NAD+ <=> trans-Tetradec-2-enoyl-[acp] + NADH + H+ (R04966, EC 2.3.1.-). Catalysed by fatty acid synthase, bacteria type: GPOL_c18930.
25) Tetradecanoyl-[acp] + Malonyl-[acyl-carrier protein] => 3-Oxohexadecanoyl-[acp]. Tetradecanoyl-[acp] + Malonyl-[acyl-carrier protein] <=> 3-Oxohexadecanoyl-[acp] + CO2 + Acyl-carrier protein (R04968, EC 2.3.1.-). Catalysed by fatty acid synthase, bacteria type: GPOL_c18930.
26) 3-Oxohexadecanoyl-[acp] => (3R)-3-Hydroxypalmitoyl-[acyl-carrier protein]. (3R)-3-Hydroxypalmitoyl-[acyl-carrier protein] + NADP+ <=> 3-Oxohexadecanoyl-[acp] + NADPH + H+ (R04543, EC 1.1.1.100, 2.3.1.-). Catalysed by 3-oxoacyl-[acyl-carrier protein] reductase: GPOL_c02090, GPOL_c02100, GPOL_c05980, GPOL_c13750, GPOL_c21720, fabG2, fabG3, GPOL_c37020, GPOL_c43190, GPOL_c45160; fatty acid synthase, bacteria type: GPOL_c18930.
27) (3R)-3-Hydroxypalmitoyl-[acyl-carrier protein] => trans-Hexadec-2-enoyl-[acp]. (3R)-3-Hydroxypalmitoyl-[acyl-carrier protein] <=> trans-Hexadec-2-enoyl-[acp] + H2O (R04544, EC 2.3.1.-). Catalysed by fatty acid synthase, bacteria type: GPOL_c18930.
28) trans-Hexadec-2-enoyl-[acp] => Hexadecanoyl-[acp]. Hexadecanoyl-[acp] + NAD+ <=> trans-Hexadec-2-enoyl-[acp] + NADH + H+ (R04969, EC 2.3.1.-). Catalysed by fatty acid synthase, bacteria type: GPOL_c18930.

[beta-Oxidation (module M00087, complete in this genome)]
1) Palmitoyl-CoA => trans-Hexadec-2-enoyl-CoA. Palmitoyl-CoA + FAD <=> trans-Hexadec-2-enoyl-CoA + FADH2 (R01279, EC 1.3.3.6, 1.3.8.7, 1.3.8.8). Catalysed by acyl-CoA oxidase: GPOL_c10560; acyl-CoA dehydrogenase: GPOL_c05310, GPOL_c15560, GPOL_c21680, GPOL_c25340, GPOL_c33140, GPOL_c36920, GPOL_c41360, GPOL_c49930; long-chain-acyl-CoA dehydrogenase: GPOL_c19020, GPOL_c39580, GPOL_c40390, GPOL_c45280.
2) trans-Hexadec-2-enoyl-CoA <=> (S)-3-Hydroxyhexadecanoyl-CoA. (S)-3-Hydroxyhexadecanoyl-CoA <=> trans-Hexadec-2-enoyl-CoA + H2O (R04738, EC 4.2.1.17). Catalysed by enoyl-CoA hydratase: GPOL_c30630, GPOL_c46770; 3-hydroxyacyl-CoA dehydrogenase / enoyl-CoA hydratase / 3-hydroxybutyryl-CoA epimerase: GPOL_c05470.
3) (S)-3-Hydroxyhexadecanoyl-CoA <=> 3-Oxopalmitoyl-CoA. (S)-3-Hydroxyhexadecanoyl-CoA + NAD+ <=> 3-Oxopalmitoyl-CoA + NADH + H+ (R04737, EC 1.1.1.35). Catalysed by 3-hydroxyacyl-CoA dehydrogenase / enoyl-CoA hydratase / 3-hydroxybutyryl-CoA epimerase: GPOL_c05470.
4) 3-Oxopalmitoyl-CoA <=> Tetradecanoyl-CoA + Acetyl-CoA. Tetradecanoyl-CoA + Acetyl-CoA <=> CoA + 3-Oxopalmitoyl-CoA (R03991, EC 2.3.1.16). Catalysed by acetyl-CoA acyltransferase: GPOL_c42830, GPOL_c43180, thlA2 (GPOL_c25220), fadA2 (GPOL_c40360), fadA3 (GPOL_c45290).
5) Tetradecanoyl-CoA => trans-Tetradec-2-enoyl-CoA. Tetradecanoyl-CoA + FAD <=> trans-Tetradec-2-enoyl-CoA + FADH2 (R03990, EC 1.3.3.6, 1.3.8.7, 1.3.8.8). Catalysed by acyl-CoA oxidase: GPOL_c10560; acyl-CoA dehydrogenase: GPOL_c05310, GPOL_c15560, GPOL_c21680, GPOL_c25340, GPOL_c33140, GPOL_c36920, GPOL_c41360, GPOL_c49930; long-chain-acyl-CoA dehydrogenase: GPOL_c19020, GPOL_c39580, GPOL_c40390, GPOL_c45280.
6) trans-Tetradec-2-enoyl-CoA <=> (S)-3-Hydroxytetradecanoyl-CoA. (S)-3-Hydroxytetradecanoyl-CoA <=> trans-Tetradec-2-enoyl-CoA + H2O (R04740, EC 4.2.1.17). Catalysed by enoyl-CoA hydratase: GPOL_c30630, GPOL_c46770; 3-hydroxyacyl-CoA dehydrogenase / enoyl-CoA hydratase / 3-hydroxybutyryl-CoA epimerase: GPOL_c05470.
7) (S)-3-Hydroxytetradecanoyl-CoA <=> 3-Oxotetradecanoyl-CoA. (S)-3-Hydroxytetradecanoyl-CoA + NAD+ <=> 3-Oxotetradecanoyl-CoA + NADH (R04739, EC 1.1.1.35). Catalysed by 3-hydroxyacyl-CoA dehydrogenase / enoyl-CoA hydratase / 3-hydroxybutyryl-CoA epimerase: GPOL_c05470.
8) 3-Oxotetradecanoyl-CoA <=> Lauroyl-CoA + Acetyl-CoA. Lauroyl-CoA + Acetyl-CoA <=> CoA + 3-Oxotetradecanoyl-CoA (R03858, EC 2.3.1.16). Catalysed by acetyl-CoA acyltransferase: GPOL_c42830, GPOL_c43180, thlA2, fadA2, fadA3.
9) Lauroyl-CoA => 2-trans-Dodecenoyl-CoA. Lauroyl-CoA + FAD <=> 2-trans-Dodecenoyl-CoA + FADH2 (R03857, EC 1.3.3.6, 1.3.8.7, 1.3.8.8). Catalysed by acyl-CoA oxidase: GPOL_c10560; acyl-CoA dehydrogenase: GPOL_c05310, GPOL_c15560, GPOL_c21680, GPOL_c25340, GPOL_c33140, GPOL_c36920, GPOL_c41360, GPOL_c49930; long-chain-acyl-CoA dehydrogenase: GPOL_c19020, GPOL_c39580, GPOL_c40390, GPOL_c45280.
10) 2-trans-Dodecenoyl-CoA <=> (S)-3-Hydroxydodecanoyl-CoA. (S)-3-Hydroxydodecanoyl-CoA <=> 2-trans-Dodecenoyl-CoA + H2O (R04170, EC 4.2.1.17). Catalysed by enoyl-CoA hydratase: GPOL_c30630, GPOL_c46770; 3-hydroxyacyl-CoA dehydrogenase / enoyl-CoA hydratase / 3-hydroxybutyryl-CoA epimerase: GPOL_c05470.
11) (S)-3-Hydroxydodecanoyl-CoA <=> 3-Oxododecanoyl-CoA. (S)-3-Hydroxydodecanoyl-CoA + NAD+ <=> 3-Oxododecanoyl-CoA + NADH + H+ (R04741, EC 1.1.1.35). Catalysed by 3-hydroxyacyl-CoA dehydrogenase / enoyl-CoA hydratase / 3-hydroxybutyryl-CoA epimerase: GPOL_c05470.
12) 3-Oxododecanoyl-CoA <=> Decanoyl-CoA + Acetyl-CoA. Decanoyl-CoA + Acetyl-CoA <=> CoA + 3-Oxododecanoyl-CoA (R04742, EC 2.3.1.16). Catalysed by acetyl-CoA acyltransferase: GPOL_c42830, GPOL_c43180, thlA2, fadA2, fadA3.
13) Decanoyl-CoA => trans-Dec-2-enoyl-CoA. Decanoyl-CoA + FAD <=> trans-Dec-2-enoyl-CoA + FADH2 (R04754, EC 1.3.3.6, 1.3.8.7, 1.3.8.8). Catalysed by acyl-CoA oxidase: GPOL_c10560; acyl-CoA dehydrogenase: GPOL_c05310, GPOL_c15560, GPOL_c21680, GPOL_c25340, GPOL_c33140, GPOL_c36920, GPOL_c41360, GPOL_c49930; long-chain-acyl-CoA dehydrogenase: GPOL_c19020, GPOL_c39580, GPOL_c40390, GPOL_c45280.
14) trans-Dec-2-enoyl-CoA <=> (S)-Hydroxydecanoyl-CoA. (S)-Hydroxydecanoyl-CoA <=> trans-Dec-2-enoyl-CoA + H2O (R04744, EC 4.2.1.17). Catalysed by enoyl-CoA hydratase: GPOL_c30630, GPOL_c46770; 3-hydroxyacyl-CoA dehydrogenase / enoyl-CoA hydratase / 3-hydroxybutyryl-CoA epimerase: GPOL_c05470.
15) (S)-Hydroxydecanoyl-CoA <=> 3-Oxodecanoyl-CoA. Reaction R04743. No gene is listed for this step.
16) 3-Oxodecanoyl-CoA <=> Octanoyl-CoA + Acetyl-CoA. Octanoyl-CoA + Acetyl-CoA <=> CoA + 3-Oxodecanoyl-CoA (R03778, EC 2.3.1.16). Catalysed by acetyl-CoA acyltransferase: GPOL_c42830, GPOL_c43180, thlA2, fadA2, fadA3.
17) Octanoyl-CoA => trans-Oct-2-enoyl-CoA. Octanoyl-CoA + FAD <=> trans-Oct-2-enoyl-CoA + FADH2 (R03777, EC 1.3.3.6, 1.3.8.7, 1.3.8.8). Catalysed by acyl-CoA oxidase: GPOL_c10560; acyl-CoA dehydrogenase: GPOL_c05310, GPOL_c15560, GPOL_c21680, GPOL_c25340, GPOL_c33140, GPOL_c36920, GPOL_c41360, GPOL_c49930; long-chain-acyl-CoA dehydrogenase: GPOL_c19020, GPOL_c39580, GPOL_c40390, GPOL_c45280.
18) trans-Oct-2-enoyl-CoA <=> (S)-3-Hydroxyoctanoyl-CoA. (S)-3-Hydroxyoctanoyl-CoA <=> trans-Oct-2-enoyl-CoA + H2O (R04746, EC 4.2.1.17). Catalysed by enoyl-CoA hydratase: GPOL_c30630, GPOL_c46770; 3-hydroxyacyl-CoA dehydrogenase / enoyl-CoA hydratase / 3-hydroxybutyryl-CoA epimerase: GPOL_c05470.
19) (S)-3-Hydroxyoctanoyl-CoA <=> 3-Oxooctanoyl-CoA. (S)-3-Hydroxyoctanoyl-CoA + NAD+ <=> 3-Oxooctanoyl-CoA + NADH + H+ (R04745, EC 1.1.1.35). Catalysed by 3-hydroxyacyl-CoA dehydrogenase / enoyl-CoA hydratase / 3-hydroxybutyryl-CoA epimerase: GPOL_c05470.
20) 3-Oxooctanoyl-CoA <=> Hexanoyl-CoA + Acetyl-CoA. Hexanoyl-CoA + Acetyl-CoA <=> CoA + 3-Oxooctanoyl-CoA (R04747, EC 2.3.1.16). Catalysed by acetyl-CoA acyltransferase: GPOL_c42830, GPOL_c43180, thlA2, fadA2, fadA3.
21) Hexanoyl-CoA => trans-Hex-2-enoyl-CoA. Hexanoyl-CoA + FAD <=> trans-Hex-2-enoyl-CoA + FADH2 (R04751, EC 1.3.3.6, 1.3.8.7, 1.3.8.8). Catalysed by acyl-CoA oxidase: GPOL_c10560; acyl-CoA dehydrogenase: GPOL_c05310, GPOL_c15560, GPOL_c21680, GPOL_c25340, GPOL_c33140, GPOL_c36920, GPOL_c41360, GPOL_c49930; long-chain-acyl-CoA dehydrogenase: GPOL_c19020, GPOL_c39580, GPOL_c40390, GPOL_c45280.
22) trans-Hex-2-enoyl-CoA <=> (S)-Hydroxyhexanoyl-CoA. (S)-Hydroxyhexanoyl-CoA <=> trans-Hex-2-enoyl-CoA + H2O (R04749, EC 4.2.1.17). Catalysed by enoyl-CoA hydratase: GPOL_c30630, GPOL_c46770; 3-hydroxyacyl-CoA dehydrogenase / enoyl-CoA hydratase / 3-hydroxybutyryl-CoA epimerase: GPOL_c05470.
23) (S)-Hydroxyhexanoyl-CoA <=> 3-Oxohexanoyl-CoA. (S)-Hydroxyhexanoyl-CoA + NAD+ <=> 3-Oxohexanoyl-CoA + NADH + H+ (R04748, EC 1.1.1.35). Catalysed by 3-hydroxyacyl-CoA dehydrogenase / enoyl-CoA hydratase / 3-hydroxybutyryl-CoA epimerase: GPOL_c05470.
24) 3-Oxohexanoyl-CoA <=> Butanoyl-CoA + Acetyl-CoA. Acetyl-CoA + Butanoyl-CoA <=> CoA + 3-Oxohexanoyl-CoA (R01177, EC 2.3.1.16, 2.3.1.9). Catalysed by acetyl-CoA C-acetyltransferase: GPOL_c05460, fadI (GPOL_c05990), fadA1 (GPOL_c14950), thlA1 (GPOL_c18410), thlA3 (GPOL_c38960), thlA4 (GPOL_c40330), GPOL_c42790, GPOL_c42830, GPOL_c43180, GPOL_c45480; acetyl-CoA acyltransferase: GPOL_c42830, GPOL_c43180, thlA2, fadA2, fadA3.
25) Butanoyl-CoA <=> Crotonoyl-CoA. Butanoyl-CoA + FAD <=> FADH2 + Crotonoyl-CoA (R01175, EC 1.3.3.6, 1.3.8.7). Catalysed by acyl-CoA oxidase: GPOL_c10560; acyl-CoA dehydrogenase: GPOL_c05310, GPOL_c15560, GPOL_c21680, GPOL_c25340, GPOL_c33140, GPOL_c36920, GPOL_c41360, GPOL_c49930.
26) Crotonoyl-CoA <=> (S)-3-Hydroxybutanoyl-CoA. (S)-3-Hydroxybutanoyl-CoA <=> Crotonoyl-CoA + H2O (R03026, EC 4.2.1.17). Catalysed by enoyl-CoA hydratase: GPOL_c30630, GPOL_c46770; 3-hydroxyacyl-CoA dehydrogenase / enoyl-CoA hydratase / 3-hydroxybutyryl-CoA epimerase: GPOL_c05470.
27) (S)-3-Hydroxybutanoyl-CoA <=> Acetoacetyl-CoA. (S)-3-Hydroxybutanoyl-CoA + NAD+ <=> Acetoacetyl-CoA + NADH + H+ (R01975, EC 1.1.1.35). Catalysed by 3-hydroxyacyl-CoA dehydrogenase / enoyl-CoA hydratase / 3-hydroxybutyryl-CoA epimerase: GPOL_c05470.
28) Acetoacetyl-CoA <=> Acetyl-CoA. 2 Acetyl-CoA <=> CoA + Acetoacetyl-CoA (R00238, EC 2.3.1.16, 2.3.1.9). Catalysed by acetyl-CoA C-acetyltransferase: GPOL_c05460, fadI, fadA1, thlA1, thlA3, thlA4, GPOL_c42790, GPOL_c42830, GPOL_c43180, GPOL_c45480; acetyl-CoA acyltransferase: GPOL_c42830, GPOL_c43180, thlA2, fadA2, fadA3.

[Fatty acid biosynthesis, initiation (module M00082, complete in this genome)]
1) Acetyl-CoA => Malonyl-CoA. ATP + Acetyl-CoA + HCO3- <=> ADP + Orthophosphate + Malonyl-CoA (R00742, EC 6.4.1.2). Catalysed by acetyl-CoA carboxylase, biotin carboxylase subunit: accC (GPOL_c00850); acetyl-CoA carboxylase biotin carboxyl carrier protein: GPOL_c00840, GPOL_c33850; acetyl-CoA/propionyl-CoA/long-chain acyl-CoA carboxylase, biotin carboxylase, biotin carboxyl carrier protein: GPOL_c17230; acetyl-CoA/propionyl-CoA carboxylase carboxyl transferase subunit: accD6 (GPOL_c28880).
2) Malonyl-CoA => Malonyl-[acyl-carrier protein]. Malonyl-CoA + Acyl-carrier protein <=> CoA + Malonyl-[acyl-carrier protein] (R01626, EC 2.3.1.39, 2.3.1.-). Catalysed by [acyl-carrier-protein] S-malonyltransferase: fabD (GPOL_c28850); fatty acid synthase, bacteria type: GPOL_c18930.
3) From the substrate of step 1: Acetyl-CoA => Acetyl-[acyl-carrier protein]. Acetyl-CoA + Acyl-carrier protein <=> CoA + Acetyl-[acyl-carrier protein] (R01624, EC 2.3.1.-). Catalysed by fatty acid synthase, bacteria type: GPOL_c18930.
4) Acetyl-[acyl-carrier protein] + Malonyl-[acyl-carrier protein] => Acetoacetyl-[acp]. Reaction R04355 (GPOL_c18930), as in step 1 of module M00083.
- Alternative to steps 3-4: Acetyl-CoA + Malonyl-[acyl-carrier protein] => Acetoacetyl-[acp]. Acetyl-CoA + Malonyl-[acyl-carrier protein] <=> Acetoacetyl-[acp] + CoA + CO2 (R10707, EC 2.3.1.180). Catalysed by 3-oxoacyl-[acyl-carrier-protein] synthase III: GPOL_c23290, GPOL_c44590.

[Further reactions]
- (6Z,9Z,12Z,15Z,18Z,21Z)-Tetracosahexaenoyl-CoA => (2E,6Z,9Z,12Z,15Z,18Z,21Z)-Tetracosaheptaenoyl-CoA. (6Z,9Z,12Z,15Z,18Z,21Z)-Tetracosahexaenoyl-CoA + Oxygen <=> (2E,6Z,9Z,12Z,15Z,18Z,21Z)-Tetracosaheptaenoyl-CoA + Hydrogen peroxide (R07934, EC 1.3.3.6). Catalysed by acyl-CoA oxidase: GPOL_c10560.
- (6Z,9Z,12Z,15Z,18Z)-Tetracosapentaenoyl-CoA => (2E,6Z,9Z,12Z,15Z,18Z)-Tetracosahexaenoyl-CoA. (6Z,9Z,12Z,15Z,18Z)-Tetracosapentaenoyl-CoA + Oxygen <=> (2E,6Z,9Z,12Z,15Z,18Z)-Tetracosahexaenoyl-CoA + Hydrogen peroxide (R07950, EC 1.3.3.6). Catalysed by acyl-CoA oxidase: GPOL_c10560.
- Hexadecanoic acid => Palmitoyl-CoA. ATP + Hexadecanoic acid + CoA <=> AMP + Palmitoyl-CoA + Diphosphate (R01280, EC 6.2.1.3). Catalysed by long-chain-fatty-acid---CoA ligase: GPOL_c00650, GPOL_c08760, GPOL_c08790, GPOL_c15600, GPOL_c18870, lcfB1 (GPOL_c24340), lcfB2 (GPOL_c28040), GPOL_c38080, GPOL_c40340.
- Hexadecanoyl-[acp] => 3-Oxostearoyl-[acp]. Hexadecanoyl-[acp] + Malonyl-[acyl-carrier protein] <=> 3-Oxostearoyl-[acp] + Acyl-carrier protein + CO2 (R07762, EC 2.3.1.-). Catalysed by fatty acid synthase, bacteria type: GPOL_c18930.
- 3-Oxostearoyl-[acp] => (3R)-3-Hydroxyoctadecanoyl-[acyl-carrier protein]. 3-Oxostearoyl-[acp] + NADPH + H+ <=> (3R)-3-Hydroxyoctadecanoyl-[acyl-carrier protein] + NADP+ (R07763, EC 1.1.1.100, 2.3.1.-). Catalysed by 3-oxoacyl-[acyl-carrier protein] reductase: GPOL_c02090, GPOL_c02100, GPOL_c05980, GPOL_c13750, GPOL_c21720, fabG2, fabG3, GPOL_c37020, GPOL_c43190, GPOL_c45160; fatty acid synthase, bacteria type: GPOL_c18930.
- (3R)-3-Hydroxyoctadecanoyl-[acyl-carrier protein] => (2E)-Octadecenoyl-[acp]. (3R)-3-Hydroxyoctadecanoyl-[acyl-carrier protein] <=> (2E)-Octadecenoyl-[acp] + H2O (R07764, EC 2.3.1.-). Catalysed by fatty acid synthase, bacteria type: GPOL_c18930.
- (2E)-Octadecenoyl-[acp] => Octadecanoyl-[acyl-carrier protein]. (2E)-Octadecenoyl-[acp] + NADH + H+ <=> Octadecanoyl-[acyl-carrier protein] + NAD+ (R07765, EC 2.3.1.-). Catalysed by fatty acid synthase, bacteria type: GPOL_c18930.
- Links Octadecanoyl-[acyl-carrier protein] and Oleoyl-[acyl-carrier protein]. Octadecanoyl-[acyl-carrier protein] + 2 Reduced ferredoxin + Oxygen + 2 H+ <=> Oleoyl-[acyl-carrier protein] + 2 Oxidized ferredoxin + 2 H2O (R03370, EC 1.14.19.2). Catalysed by acyl-[acyl-carrier protein] desaturase: GPOL_c20390, GPOL_c40440.
- Hexadecanoyl-[acp] => Palmitoyl-CoA. Hexadecanoyl-[acp] + CoA <=> Palmitoyl-CoA + Acyl-carrier protein (R10700, EC 2.3.1.-). Catalysed by fatty acid synthase, bacteria type: GPOL_c18930.
- Links Stearoyl-CoA and Oleoyl-CoA. Stearoyl-CoA + 2 Ferrocytochrome b5 + Oxygen + 2 H+ <=> Oleoyl-CoA + 2 Ferricytochrome b5 + 2 H2O (R02222, EC 1.14.19.1). Catalysed by stearoyl-CoA desaturase (Delta-9 desaturase): GPOL_c37930.
- Links Stearoyl-CoA and Oleoyl-CoA. Stearoyl-CoA + NADPH + H+ + Oxygen <=> Oleoyl-CoA + NADP+ + 2 H2O (R12048, EC 1.14.19.-). Catalysed by NADPH-dependent stearoyl-CoA 9-desaturase: GPOL_c00360, GPOL_c14320, GPOL_c34840, GPOL_c34850; stearoyl-CoA 9-desaturase NADPH oxidoreductase: GPOL_c00350, GPOL_c14330, GPOL_c34870.

[Modules complete in this genome]
- beta-Oxidation, acyl-CoA synthesis (M00086)
- Fatty acid biosynthesis, initiation (M00082)
- Fatty acid biosynthesis, elongation (M00083)
- beta-Oxidation (M00087)

[Related pathways]
- Citrate cycle (TCA cycle)
